A KEGG organism pathway
Organism: Prescottella equi (Prokaryotes > Bacteria > Actinomycetota > Prescottella) (part 1 of 9)
Derived from the reference map by orthology, which does not show that the pathway is active here.

Reaction sequence 1:
(1) Acetyl-[acyl-carrier protein] + Malonyl-[acyl-carrier protein] <=> Acetoacetyl-[acp]. Acetyl-[acyl-carrier protein] + Malonyl-[acyl-carrier protein] <=> Acetoacetyl-[acp] + CO2 + Acyl-carrier protein (R04355, EC 2.3.1.-). Catalysed by fatty acid synthase, bacteria type: REQ_30820.
(2) Acetoacetyl-[acp] <=> (3R)-3-Hydroxybutanoyl-[acyl-carrier protein]. (3R)-3-Hydroxybutanoyl-[acyl-carrier protein] + NADP+ <=> Acetoacetyl-[acp] + NADPH + H+ (R04533, EC 1.1.1.100, 2.3.1.-). Catalysed by 3-oxoacyl-[acyl-carrier protein] reductase: REQ_41020, REQ_43140, REQ_44070, REQ_46380; fatty acid synthase, bacteria type: REQ_30820.
(3) (3R)-3-Hydroxybutanoyl-[acyl-carrier protein] <=> But-2-enoyl-[acyl-carrier protein]. (3R)-3-Hydroxybutanoyl-[acyl-carrier protein] <=> But-2-enoyl-[acyl-carrier protein] + H2O (R04428, EC 2.3.1.-). Catalysed by fatty acid synthase, bacteria type: REQ_30820.
(4) But-2-enoyl-[acyl-carrier protein] <=> Butyryl-[acp]. Butyryl-[acp] + NAD+ <=> But-2-enoyl-[acyl-carrier protein] + NADH + H+ (R04429, EC 2.3.1.-). Catalysed by fatty acid synthase, bacteria type: REQ_30820.
(5) Butyryl-[acp] + Malonyl-[acyl-carrier protein] <=> 3-Oxohexanoyl-[acp]. Butyryl-[acp] + Malonyl-[acyl-carrier protein] <=> 3-Oxohexanoyl-[acp] + CO2 + Acyl-carrier protein (R04952, EC 2.3.1.-). Catalysed by fatty acid synthase, bacteria type: REQ_30820.
(6) 3-Oxohexanoyl-[acp] <=> (3R)-3-Hydroxyhexanoyl-[acyl-carrier protein]. (3R)-3-Hydroxyhexanoyl-[acyl-carrier protein] + NADP+ <=> 3-Oxohexanoyl-[acp] + NADPH + H+ (R04953, EC 1.1.1.100, 2.3.1.-). Catalysed by 3-oxoacyl-[acyl-carrier protein] reductase: REQ_41020, REQ_43140, REQ_44070, REQ_46380; fatty acid synthase, bacteria type: REQ_30820.
(7) (3R)-3-Hydroxyhexanoyl-[acyl-carrier protein] <=> trans-Hex-2-enoyl-[acp]. (3R)-3-Hydroxyhexanoyl-[acyl-carrier protein] <=> trans-Hex-2-enoyl-[acp] + H2O (R04954, EC 2.3.1.-). Catalysed by fatty acid synthase, bacteria type: REQ_30820.
(8) trans-Hex-2-enoyl-[acp] <=> Hexanoyl-[acp]. Hexanoyl-[acp] + NAD+ <=> trans-Hex-2-enoyl-[acp] + NADH + H+ (R04955, EC 2.3.1.-). Catalysed by fatty acid synthase, bacteria type: REQ_30820.
(9) Hexanoyl-[acp] + Malonyl-[acyl-carrier protein] <=> 3-Oxooctanoyl-[acp]. Hexanoyl-[acp] + Malonyl-[acyl-carrier protein] <=> 3-Oxooctanoyl-[acp] + CO2 + Acyl-carrier protein (R04957, EC 2.3.1.-). Catalysed by fatty acid synthase, bacteria type: REQ_30820.
(10) 3-Oxooctanoyl-[acp] <=> (3R)-3-Hydroxyoctanoyl-[acyl-carrier protein]. (3R)-3-Hydroxyoctanoyl-[acyl-carrier protein] + NADP+ <=> 3-Oxooctanoyl-[acp] + NADPH + H+ (R04536, EC 1.1.1.100, 2.3.1.-). Catalysed by 3-oxoacyl-[acyl-carrier protein] reductase: REQ_41020, REQ_43140, REQ_44070, REQ_46380; fatty acid synthase, bacteria type: REQ_30820.
(11) (3R)-3-Hydroxyoctanoyl-[acyl-carrier protein] <=> trans-Oct-2-enoyl-[acp]. (3R)-3-Hydroxyoctanoyl-[acyl-carrier protein] <=> trans-Oct-2-enoyl-[acp] + H2O (R04537, EC 2.3.1.-). Catalysed by fatty acid synthase, bacteria type: REQ_30820.
(12) trans-Oct-2-enoyl-[acp] <=> Octanoyl-[acp]. Octanoyl-[acp] + NAD+ <=> trans-Oct-2-enoyl-[acp] + NADH + H+ (R04958, EC 2.3.1.-). Catalysed by fatty acid synthase, bacteria type: REQ_30820.
(13) Octanoyl-[acp] + Malonyl-[acyl-carrier protein] <=> 3-Oxodecanoyl-[acp]. Octanoyl-[acp] + Malonyl-[acyl-carrier protein] <=> 3-Oxodecanoyl-[acp] + CO2 + Acyl-carrier protein (R04960, EC 2.3.1.-). Catalysed by fatty acid synthase, bacteria type: REQ_30820.
(14) 3-Oxodecanoyl-[acp] <=> (3R)-3-Hydroxydecanoyl-[acyl-carrier protein]. (3R)-3-Hydroxydecanoyl-[acyl-carrier protein] + NADP+ <=> 3-Oxodecanoyl-[acp] + NADPH (R04534, EC 1.1.1.100, 2.3.1.-). Catalysed by 3-oxoacyl-[acyl-carrier protein] reductase: REQ_41020, REQ_43140, REQ_44070, REQ_46380; fatty acid synthase, bacteria type: REQ_30820.
(15) (3R)-3-Hydroxydecanoyl-[acyl-carrier protein] <=> trans-Dec-2-enoyl-[acp]. (3R)-3-Hydroxydecanoyl-[acyl-carrier protein] <=> trans-Dec-2-enoyl-[acp] + H2O (R04535, EC 2.3.1.-). Catalysed by fatty acid synthase, bacteria type: REQ_30820.
(16) trans-Dec-2-enoyl-[acp] <=> Decanoyl-[acp]. Decanoyl-[acp] + NAD+ <=> trans-Dec-2-enoyl-[acp] + NADH + H+ (R04961, EC 2.3.1.-). Catalysed by fatty acid synthase, bacteria type: REQ_30820.
(17) Decanoyl-[acp] + Malonyl-[acyl-carrier protein] <=> 3-Oxododecanoyl-[acp]. Decanoyl-[acp] + Malonyl-[acyl-carrier protein] <=> 3-Oxododecanoyl-[acp] + CO2 + Acyl-carrier protein (R04963, EC 2.3.1.-). Catalysed by fatty acid synthase, bacteria type: REQ_30820.
(18) 3-Oxododecanoyl-[acp] <=> (3R)-3-Hydroxydodecanoyl-[acyl-carrier protein]. (3R)-3-Hydroxydodecanoyl-[acyl-carrier protein] + NADP+ <=> 3-Oxododecanoyl-[acp] + NADPH + H+ (R04964, EC 1.1.1.100, 2.3.1.-). Catalysed by 3-oxoacyl-[acyl-carrier protein] reductase: REQ_41020, REQ_43140, REQ_44070, REQ_46380; fatty acid synthase, bacteria type: REQ_30820.
(19) (3R)-3-Hydroxydodecanoyl-[acyl-carrier protein] <=> trans-Dodec-2-enoyl-[acp]. (3R)-3-Hydroxydodecanoyl-[acyl-carrier protein] <=> trans-Dodec-2-enoyl-[acp] + H2O (R04965, EC 2.3.1.-). Catalysed by fatty acid synthase, bacteria type: REQ_30820.
(20) trans-Dodec-2-enoyl-[acp] <=> Dodecanoyl-[acyl-carrier protein]. Dodecanoyl-[acyl-carrier protein] + NAD+ <=> trans-Dodec-2-enoyl-[acp] + NADH + H+ (R04724, EC 2.3.1.-). Catalysed by fatty acid synthase, bacteria type: REQ_30820.
(21) Dodecanoyl-[acyl-carrier protein] + Malonyl-[acyl-carrier protein] <=> 3-Oxotetradecanoyl-[acp]. Dodecanoyl-[acyl-carrier protein] + Malonyl-[acyl-carrier protein] <=> 3-Oxotetradecanoyl-[acp] + CO2 + Acyl-carrier protein (R04726, EC 2.3.1.-). Catalysed by fatty acid synthase, bacteria type: REQ_30820.
(22) 3-Oxotetradecanoyl-[acp] <=> (3R)-3-Hydroxytetradecanoyl-[acyl-carrier protein]. (3R)-3-Hydroxytetradecanoyl-[acyl-carrier protein] + NADP+ <=> 3-Oxotetradecanoyl-[acp] + NADPH + H+ (R04566, EC 1.1.1.100, 2.3.1.-). Catalysed by 3-oxoacyl-[acyl-carrier protein] reductase: REQ_41020, REQ_43140, REQ_44070, REQ_46380; fatty acid synthase, bacteria type: REQ_30820.
(23) (3R)-3-Hydroxytetradecanoyl-[acyl-carrier protein] <=> trans-Tetradec-2-enoyl-[acp]. (3R)-3-Hydroxytetradecanoyl-[acyl-carrier protein] <=> trans-Tetradec-2-enoyl-[acp] + H2O (R04568, EC 2.3.1.-). Catalysed by fatty acid synthase, bacteria type: REQ_30820.
(24) trans-Tetradec-2-enoyl-[acp] <=> Tetradecanoyl-[acp]. Tetradecanoyl-[acp] + NAD+ <=> trans-Tetradec-2-enoyl-[acp] + NADH + H+ (R04966, EC 2.3.1.-). Catalysed by fatty acid synthase, bacteria type: REQ_30820.
(25) Tetradecanoyl-[acp] + Malonyl-[acyl-carrier protein] <=> 3-Oxohexadecanoyl-[acp]. Tetradecanoyl-[acp] + Malonyl-[acyl-carrier protein] <=> 3-Oxohexadecanoyl-[acp] + CO2 + Acyl-carrier protein (R04968, EC 2.3.1.-). Catalysed by fatty acid synthase, bacteria type: REQ_30820.
(26) 3-Oxohexadecanoyl-[acp] <=> (3R)-3-Hydroxypalmitoyl-[acyl-carrier protein]. (3R)-3-Hydroxypalmitoyl-[acyl-carrier protein] + NADP+ <=> 3-Oxohexadecanoyl-[acp] + NADPH + H+ (R04543, EC 1.1.1.100, 2.3.1.-). Catalysed by 3-oxoacyl-[acyl-carrier protein] reductase: REQ_41020, REQ_43140, REQ_44070, REQ_46380; fatty acid synthase, bacteria type: REQ_30820.
(27) (3R)-3-Hydroxypalmitoyl-[acyl-carrier protein] <=> trans-Hexadec-2-enoyl-[acp]. (3R)-3-Hydroxypalmitoyl-[acyl-carrier protein] <=> trans-Hexadec-2-enoyl-[acp] + H2O (R04544, EC 2.3.1.-). Catalysed by fatty acid synthase, bacteria type: REQ_30820.
(28) trans-Hexadec-2-enoyl-[acp] <=> Hexadecanoyl-[acp]. Hexadecanoyl-[acp] + NAD+ <=> trans-Hexadec-2-enoyl-[acp] + NADH + H+ (R04969, EC 2.3.1.-). Catalysed by fatty acid synthase, bacteria type: REQ_30820.

Reaction sequence 2 (genes listed for only part of it):
(1) Palmitoyl-CoA <=> trans-Hexadec-2-enoyl-CoA. Palmitoyl-CoA + FAD <=> trans-Hexadec-2-enoyl-CoA + FADH2 (R01279, EC 1.3.3.6, 1.3.8.7, 1.3.8.8). Catalysed by acyl-CoA oxidase: REQ_37470; acyl-CoA dehydrogenase: REQ_00920, REQ_17160, REQ_18900, REQ_32560, REQ_36580, REQ_41520, REQ_46660; long-chain-acyl-CoA dehydrogenase: REQ_19870.
(2) trans-Hexadec-2-enoyl-CoA <=> (S)-3-Hydroxyhexadecanoyl-CoA. (S)-3-Hydroxyhexadecanoyl-CoA <=> trans-Hexadec-2-enoyl-CoA + H2O (R04738, EC 4.2.1.17). Catalysed by enoyl-CoA hydratase: REQ_14300, REQ_17200, REQ_31830; 3-hydroxyacyl-CoA dehydrogenase / enoyl-CoA hydratase / 3-hydroxybutyryl-CoA epimerase: REQ_03780.
(3) (S)-3-Hydroxyhexadecanoyl-CoA <=> 3-Oxopalmitoyl-CoA. (S)-3-Hydroxyhexadecanoyl-CoA + NAD+ <=> 3-Oxopalmitoyl-CoA + NADH + H+ (R04737, EC 1.1.1.35). Catalysed by 3-hydroxyacyl-CoA dehydrogenase / enoyl-CoA hydratase / 3-hydroxybutyryl-CoA epimerase: REQ_03780.
(4) 3-Oxopalmitoyl-CoA <=> Tetradecanoyl-CoA + Acetyl-CoA. Tetradecanoyl-CoA + Acetyl-CoA <=> CoA + 3-Oxopalmitoyl-CoA (R03991, EC 2.3.1.16). Catalysed by acetyl-CoA acyltransferase: REQ_07060, REQ_07230, REQ_07320, REQ_14930, REQ_20530, REQ_42640, REQ_43680, REQ_43700.
(5) Tetradecanoyl-CoA <=> trans-Tetradec-2-enoyl-CoA. Tetradecanoyl-CoA + FAD <=> trans-Tetradec-2-enoyl-CoA + FADH2 (R03990, EC 1.3.3.6, 1.3.8.7, 1.3.8.8). Catalysed by acyl-CoA oxidase: REQ_37470; acyl-CoA dehydrogenase: REQ_00920, REQ_17160, REQ_18900, REQ_32560, REQ_36580, REQ_41520, REQ_46660; long-chain-acyl-CoA dehydrogenase: REQ_19870.
(6) trans-Tetradec-2-enoyl-CoA <=> (S)-3-Hydroxytetradecanoyl-CoA. (S)-3-Hydroxytetradecanoyl-CoA <=> trans-Tetradec-2-enoyl-CoA + H2O (R04740, EC 4.2.1.17). Catalysed by enoyl-CoA hydratase: REQ_14300, REQ_17200, REQ_31830; 3-hydroxyacyl-CoA dehydrogenase / enoyl-CoA hydratase / 3-hydroxybutyryl-CoA epimerase: REQ_03780.
(7) (S)-3-Hydroxytetradecanoyl-CoA <=> 3-Oxotetradecanoyl-CoA. (S)-3-Hydroxytetradecanoyl-CoA + NAD+ <=> 3-Oxotetradecanoyl-CoA + NADH (R04739, EC 1.1.1.35). Catalysed by 3-hydroxyacyl-CoA dehydrogenase / enoyl-CoA hydratase / 3-hydroxybutyryl-CoA epimerase: REQ_03780.
(8) 3-Oxotetradecanoyl-CoA <=> Lauroyl-CoA + Acetyl-CoA. Lauroyl-CoA + Acetyl-CoA <=> CoA + 3-Oxotetradecanoyl-CoA (R03858, EC 2.3.1.16). Catalysed by acetyl-CoA acyltransferase: REQ_07060, REQ_07230, REQ_07320, REQ_14930, REQ_20530, REQ_42640, REQ_43680, REQ_43700.
(9) Lauroyl-CoA <=> 2-trans-Dodecenoyl-CoA. Lauroyl-CoA + FAD <=> 2-trans-Dodecenoyl-CoA + FADH2 (R03857, EC 1.3.3.6, 1.3.8.7, 1.3.8.8). Catalysed by acyl-CoA oxidase: REQ_37470; acyl-CoA dehydrogenase: REQ_00920, REQ_17160, REQ_18900, REQ_32560, REQ_36580, REQ_41520, REQ_46660; long-chain-acyl-CoA dehydrogenase: REQ_19870.
(10) 2-trans-Dodecenoyl-CoA <=> (S)-3-Hydroxydodecanoyl-CoA. (S)-3-Hydroxydodecanoyl-CoA <=> 2-trans-Dodecenoyl-CoA + H2O (R04170, EC 4.2.1.17). Catalysed by enoyl-CoA hydratase: REQ_14300, REQ_17200, REQ_31830; 3-hydroxyacyl-CoA dehydrogenase / enoyl-CoA hydratase / 3-hydroxybutyryl-CoA epimerase: REQ_03780.
(11) (S)-3-Hydroxydodecanoyl-CoA <=> 3-Oxododecanoyl-CoA. (S)-3-Hydroxydodecanoyl-CoA + NAD+ <=> 3-Oxododecanoyl-CoA + NADH + H+ (R04741, EC 1.1.1.35). Catalysed by 3-hydroxyacyl-CoA dehydrogenase / enoyl-CoA hydratase / 3-hydroxybutyryl-CoA epimerase: REQ_03780.
(12) 3-Oxododecanoyl-CoA <=> Decanoyl-CoA + Acetyl-CoA. Decanoyl-CoA + Acetyl-CoA <=> CoA + 3-Oxododecanoyl-CoA (R04742, EC 2.3.1.16). Catalysed by acetyl-CoA acyltransferase: REQ_07060, REQ_07230, REQ_07320, REQ_14930, REQ_20530, REQ_42640, REQ_43680, REQ_43700.
(13) Decanoyl-CoA <=> trans-Dec-2-enoyl-CoA. Decanoyl-CoA + FAD <=> trans-Dec-2-enoyl-CoA + FADH2 (R04754, EC 1.3.3.6, 1.3.8.7, 1.3.8.8). Catalysed by acyl-CoA oxidase: REQ_37470; acyl-CoA dehydrogenase: REQ_00920, REQ_17160, REQ_18900, REQ_32560, REQ_36580, REQ_41520, REQ_46660; long-chain-acyl-CoA dehydrogenase: REQ_19870.
(14) trans-Dec-2-enoyl-CoA <=> (S)-Hydroxydecanoyl-CoA. (S)-Hydroxydecanoyl-CoA <=> trans-Dec-2-enoyl-CoA + H2O (R04744, EC 4.2.1.17). Catalysed by enoyl-CoA hydratase: REQ_14300, REQ_17200, REQ_31830; 3-hydroxyacyl-CoA dehydrogenase / enoyl-CoA hydratase / 3-hydroxybutyryl-CoA epimerase: REQ_03780.
(15) (S)-Hydroxydecanoyl-CoA <=> 3-Oxodecanoyl-CoA. Reaction R04743. No gene is listed for this step.
(16) 3-Oxodecanoyl-CoA <=> Octanoyl-CoA + Acetyl-CoA. Octanoyl-CoA + Acetyl-CoA <=> CoA + 3-Oxodecanoyl-CoA (R03778, EC 2.3.1.16). Catalysed by acetyl-CoA acyltransferase: REQ_07060, REQ_07230, REQ_07320, REQ_14930, REQ_20530, REQ_42640, REQ_43680, REQ_43700.
(17) Octanoyl-CoA <=> trans-Oct-2-enoyl-CoA. Octanoyl-CoA + FAD <=> trans-Oct-2-enoyl-CoA + FADH2 (R03777, EC 1.3.3.6, 1.3.8.7, 1.3.8.8). Catalysed by acyl-CoA oxidase: REQ_37470; acyl-CoA dehydrogenase: REQ_00920, REQ_17160, REQ_18900, REQ_32560, REQ_36580, REQ_41520, REQ_46660; long-chain-acyl-CoA dehydrogenase: REQ_19870.
(18) trans-Oct-2-enoyl-CoA <=> (S)-3-Hydroxyoctanoyl-CoA. (S)-3-Hydroxyoctanoyl-CoA <=> trans-Oct-2-enoyl-CoA + H2O (R04746, EC 4.2.1.17). Catalysed by enoyl-CoA hydratase: REQ_14300, REQ_17200, REQ_31830; 3-hydroxyacyl-CoA dehydrogenase / enoyl-CoA hydratase / 3-hydroxybutyryl-CoA epimerase: REQ_03780.
(19) (S)-3-Hydroxyoctanoyl-CoA <=> 3-Oxooctanoyl-CoA. (S)-3-Hydroxyoctanoyl-CoA + NAD+ <=> 3-Oxooctanoyl-CoA + NADH + H+ (R04745, EC 1.1.1.35). Catalysed by 3-hydroxyacyl-CoA dehydrogenase / enoyl-CoA hydratase / 3-hydroxybutyryl-CoA epimerase: REQ_03780.
(20) 3-Oxooctanoyl-CoA <=> Hexanoyl-CoA + Acetyl-CoA. Hexanoyl-CoA + Acetyl-CoA <=> CoA + 3-Oxooctanoyl-CoA (R04747, EC 2.3.1.16). Catalysed by acetyl-CoA acyltransferase: REQ_07060, REQ_07230, REQ_07320, REQ_14930, REQ_20530, REQ_42640, REQ_43680, REQ_43700.
(21) Hexanoyl-CoA <=> trans-Hex-2-enoyl-CoA. Hexanoyl-CoA + FAD <=> trans-Hex-2-enoyl-CoA + FADH2 (R04751, EC 1.3.3.6, 1.3.8.7, 1.3.8.8). Catalysed by acyl-CoA oxidase: REQ_37470; acyl-CoA dehydrogenase: REQ_00920, REQ_17160, REQ_18900, REQ_32560, REQ_36580, REQ_41520, REQ_46660; long-chain-acyl-CoA dehydrogenase: REQ_19870.
(22) trans-Hex-2-enoyl-CoA <=> (S)-Hydroxyhexanoyl-CoA. (S)-Hydroxyhexanoyl-CoA <=> trans-Hex-2-enoyl-CoA + H2O (R04749, EC 4.2.1.17). Catalysed by enoyl-CoA hydratase: REQ_14300, REQ_17200, REQ_31830; 3-hydroxyacyl-CoA dehydrogenase / enoyl-CoA hydratase / 3-hydroxybutyryl-CoA epimerase: REQ_03780.
(23) (S)-Hydroxyhexanoyl-CoA <=> 3-Oxohexanoyl-CoA. (S)-Hydroxyhexanoyl-CoA + NAD+ <=> 3-Oxohexanoyl-CoA + NADH + H+ (R04748, EC 1.1.1.35). Catalysed by 3-hydroxyacyl-CoA dehydrogenase / enoyl-CoA hydratase / 3-hydroxybutyryl-CoA epimerase: REQ_03780.
(24) 3-Oxohexanoyl-CoA <=> Butanoyl-CoA + Acetyl-CoA. Acetyl-CoA + Butanoyl-CoA <=> CoA + 3-Oxohexanoyl-CoA (R01177, EC 2.3.1.16, 2.3.1.9). Catalysed by acetyl-CoA C-acetyltransferase: REQ_03770, REQ_07270, REQ_12790, REQ_17700, REQ_21310, REQ_33610, REQ_41010, REQ_43150; acetyl-CoA acyltransferase: REQ_07060, REQ_07230, REQ_07320, REQ_14930, REQ_20530, REQ_42640, REQ_43680, REQ_43700.
(25) Butanoyl-CoA <=> Crotonoyl-CoA. Butanoyl-CoA + FAD <=> FADH2 + Crotonoyl-CoA (R01175, EC 1.3.3.6, 1.3.8.7). Catalysed by acyl-CoA oxidase: REQ_37470; acyl-CoA dehydrogenase: REQ_00920, REQ_17160, REQ_18900, REQ_32560, REQ_36580, REQ_41520, REQ_46660.
(26) Crotonoyl-CoA <=> (S)-3-Hydroxybutanoyl-CoA. (S)-3-Hydroxybutanoyl-CoA <=> Crotonoyl-CoA + H2O (R03026, EC 4.2.1.150, 4.2.1.17). Catalysed by enoyl-CoA hydratase: REQ_14300, REQ_17200, REQ_31830; short-chain-enoyl-CoA hydratase: REQ_43240; 3-hydroxyacyl-CoA dehydrogenase / enoyl-CoA hydratase / 3-hydroxybutyryl-CoA epimerase: REQ_03780.
(27) (S)-3-Hydroxybutanoyl-CoA <=> Acetoacetyl-CoA. (S)-3-Hydroxybutanoyl-CoA + NAD+ <=> Acetoacetyl-CoA + NADH + H+ (R01975, EC 1.1.1.35). Catalysed by 3-hydroxyacyl-CoA dehydrogenase / enoyl-CoA hydratase / 3-hydroxybutyryl-CoA epimerase: REQ_03780.
(28) Acetoacetyl-CoA <=> Acetyl-CoA. 2 Acetyl-CoA <=> CoA + Acetoacetyl-CoA (R00238, EC 2.3.1.16, 2.3.1.9). Catalysed by acetyl-CoA C-acetyltransferase: REQ_03770, REQ_07270, REQ_12790, REQ_17700, REQ_21310, REQ_33610, REQ_41010, REQ_43150; acetyl-CoA acyltransferase: REQ_07060, REQ_07230, REQ_07320, REQ_14930, REQ_20530, REQ_42640, REQ_43680, REQ_43700.

Reaction sequence 3:
(1) Acetyl-CoA + Oxaloacetate <=> Citrate. Citrate + CoA <=> Acetyl-CoA + H2O + Oxaloacetate (R00351, EC 2.3.3.1, 2.3.3.5). Catalysed by citrate synthase: citA1 (REQ_09880), citA2 (REQ_09920); 2-methylcitrate synthase: prpC (REQ_09040).
(2) Citrate <=> Isocitrate. Citrate <=> cis-Aconitate + H2O (R01325, EC 4.2.1.3). Catalysed by aconitate hydratase A / 2-methylisocitrate dehydratase: REQ_22430. Then: Isocitrate <=> cis-Aconitate + H2O (R01900, EC 4.2.1.3). Catalysed by aconitate hydratase A / 2-methylisocitrate dehydratase: REQ_22430. Alternatively: Citrate <=> Isocitrate (R01324, EC 4.2.1.3). Catalysed by aconitate hydratase A / 2-methylisocitrate dehydratase: REQ_22430.
(3) Isocitrate <=> 2-Oxoglutarate. Isocitrate + NADP+ <=> Oxalosuccinate + NADPH + H+ (R01899, EC 1.1.1.42). Catalysed by isocitrate dehydrogenase: REQ_34420. Then: Oxalosuccinate <=> 2-Oxoglutarate + CO2 (R00268, EC 1.1.1.42). Catalysed by isocitrate dehydrogenase: REQ_34420. Alternatively: Isocitrate + NADP+ <=> 2-Oxoglutarate + CO2 + NADPH + H+ (R00267, EC 1.1.1.42). Catalysed by isocitrate dehydrogenase: REQ_34420.
(4) 2-Oxoglutarate + Enzyme N6-(lipoyl)lysine => [Dihydrolipoyllysine-residue succinyltransferase] S-succinyldihydrolipoyllysine. 2-Oxoglutarate + Thiamin diphosphate <=> 3-Carboxy-1-hydroxypropyl-ThPP + CO2 (R00621, EC 1.2.4.2). Catalysed by multifunctional 2-oxoglutarate metabolism enzyme: sucA (REQ_14710). Then: 3-Carboxy-1-hydroxypropyl-ThPP + Enzyme N6-(lipoyl)lysine <=> [Dihydrolipoyllysine-residue succinyltransferase] S-succinyldihydrolipoyllysine + Thiamin diphosphate (R03316, EC 1.2.4.2). Catalysed by multifunctional 2-oxoglutarate metabolism enzyme: sucA. Alternatively: 2-Oxoglutarate + Enzyme N6-(lipoyl)lysine <=> [Dihydrolipoyllysine-residue succinyltransferase] S-succinyldihydrolipoyllysine + CO2 (R01700, EC 1.2.4.2). Catalysed by multifunctional 2-oxoglutarate metabolism enzyme: sucA.
(5) [Dihydrolipoyllysine-residue succinyltransferase] S-succinyldihydrolipoyllysine => Succinyl-CoA + Enzyme N6-(dihydrolipoyl)lysine. Succinyl-CoA + Enzyme N6-(dihydrolipoyl)lysine <=> CoA + [Dihydrolipoyllysine-residue succinyltransferase] S-succinyldihydrolipoyllysine (R02570, EC 2.3.1.61). Catalysed by multifunctional 2-oxoglutarate metabolism enzyme: sucA.
(6) Enzyme N6-(dihydrolipoyl)lysine <=> Enzyme N6-(lipoyl)lysine. Enzyme N6-(dihydrolipoyl)lysine + NAD+ <=> Enzyme N6-(lipoyl)lysine + NADH + H+ (R07618, EC 1.8.1.4). Catalysed by dihydrolipoyl dehydrogenase: REQ_38520.
(7) Succinyl-CoA <=> Succinate. ATP + Succinate + CoA <=> ADP + Orthophosphate + Succinyl-CoA (R00405, EC 6.2.1.5). Catalysed by succinyl-CoA synthetase alpha subunit: sucD (REQ_11350); succinyl-CoA synthetase beta subunit: sucC (REQ_11340). Alternatively: Succinyl-CoA + Acetate <=> Acetyl-CoA + Succinate (R10343, EC 2.8.3.18). Catalysed by succinyl-CoA:acetate CoA-transferase: REQ_45490.
(8) Succinate <=> Fumarate. Quinone + Succinate <=> Hydroquinone + Fumarate (R02164, EC 1.3.5.1). Catalysed by succinate dehydrogenase flavoprotein subunit: sdhA1 (REQ_27170), sdhA2 (REQ_34330); succinate dehydrogenase iron-sulfur subunit: sdhB1 (REQ_27160), sdhB2 (REQ_34340); succinate dehydrogenase cytochrome b subunit: sdhC (REQ_34310); succinate dehydrogenase membrane anchor subunit: sdhD2 (REQ_34320).
(9) Fumarate <=> (S)-Malate. (S)-Malate <=> Fumarate + H2O (R01082, EC 4.2.1.2). Catalysed by fumarate hydratase, class I: REQ_13540; fumarate hydratase, class II: REQ_13110.
(10) (S)-Malate <=> Oxaloacetate. (S)-Malate + NAD+ <=> Oxaloacetate + NADH + H+ (R00342, EC 1.1.1.37). Catalysed by malate dehydrogenase: REQ_21010. Alternatively: (S)-Malate + Quinone <=> Oxaloacetate + Hydroquinone (R00361, EC 1.1.5.4). Catalysed by malate dehydrogenase (quinone): REQ_18720.

Reaction sequence 4:
(1) Acetyl-CoA <=> Malonyl-CoA. ATP + Acetyl-CoA + HCO3- <=> ADP + Orthophosphate + Malonyl-CoA (R00742, EC 6.4.1.2). Catalysed by acetyl-CoA carboxylase biotin carboxyl carrier protein: REQ_33130; acetyl-CoA/propionyl-CoA/long-chain acyl-CoA carboxylase, biotin carboxylase, biotin carboxyl carrier protein: accA (REQ_33920); acetyl-CoA/propionyl-CoA carboxylase carboxyl transferase subunit: accd6 (REQ_28980).
(2) Malonyl-CoA + Acyl-carrier protein <=> Malonyl-[acyl-carrier protein]. Malonyl-CoA + Acyl-carrier protein <=> CoA + Malonyl-[acyl-carrier protein] (R01626, EC 2.3.1.39, 2.3.1.-). Catalysed by [acyl-carrier-protein] S-malonyltransferase: fabD (REQ_28950); fatty acid synthase, bacteria type: REQ_30820.
(3) Long-chain acyl-CoA + Malonyl-[acyl-carrier protein] => Long-chain 3-oxoacyl-[acyl-carrier protein]. Long-chain acyl-CoA + Malonyl-[acyl-carrier protein] <=> Long-chain 3-oxoacyl-[acyl-carrier protein] + CoA + CO2 (R13257, EC 2.3.1.301). Catalysed by mycobacterial beta-ketoacyl-[acyl-carrier protein] synthase III: fabB (REQ_28490), fabH (REQ_40910).
(4) From the product of step 2: Long-chain acyl-[acyl-carrier protein] + Malonyl-[acyl-carrier protein] => Long-chain 3-oxoacyl-[acyl-carrier protein]. Long-chain acyl-[acyl-carrier protein] + Malonyl-[acyl-carrier protein] <=> Long-chain 3-oxoacyl-[acyl-carrier protein] + CO2 + Acyl-carrier protein (R13258, EC 2.3.1.293). Catalysed by meromycolic acid 3-oxoacyl-[acyl-carrier protein] synthase I: kasA (REQ_28970).
(5) Long-chain 3-oxoacyl-[acyl-carrier protein] => Long-chain (3R)-3-hydroxyacyl-[acyl-carrier protein]. Long-chain (3R)-3-hydroxyacyl-[acyl-carrier protein] + NADP+ <=> Long-chain 3-oxoacyl-[acyl-carrier protein] + NADPH + H+ (R13259, EC 1.1.1.-). Catalysed by meromycolic acid 3-oxoacyl-[acyl-carrier protein] reductase: REQ_22490.
(6) Long-chain (3R)-3-hydroxyacyl-[acyl-carrier protein] => Long-chain trans-2-enoyl-[acyl-carrier protein]. Long-chain (3R)-3-hydroxyacyl-[acyl-carrier protein] <=> Long-chain trans-2-enoyl-[acyl-carrier protein] + H2O (R13260, EC 4.2.1.-). Catalysed by meromycolic acid (3R)-3-hydroxyacyl-[acyl-carrier protein] dehydratase HadA: REQ_36890; meromycolic acid (3R)-3-hydroxyacyl-[acyl-carrier protein] dehydratase HadB: REQ_36880.
(7) Long-chain trans-2-enoyl-[acyl-carrier protein] => Long-chain acyl-[acyl-carrier protein]. Long-chain acyl-[acyl-carrier protein] + NAD+ <=> Long-chain trans-2-enoyl-[acyl-carrier protein] + NADH + H+ (R13261, EC 1.3.1.118). Catalysed by meromycolic acid enoyl-[acyl-carrier protein] reductase: REQ_22500.
(8) From the product of step 2: Very-long-chain acyl-[acyl-carrier protein] + Malonyl-[acyl-carrier protein] => Very-long-chain 3-oxoacyl-[acyl-carrier protein]. Very-long-chain acyl-[acyl-carrier protein] + Malonyl-[acyl-carrier protein] <=> Very-long-chain 3-oxoacyl-[acyl-carrier protein] + CO2 + Acyl-carrier protein (R13262, EC 2.3.1.293). Catalysed by meromycolic acid 3-oxoacyl-[acyl-carrier protein] synthase I: kasA.
(9) Very-long-chain 3-oxoacyl-[acyl-carrier protein] => Very-long-chain (3R)-3-hydroxyacyl-[acyl-carrier protein]. Very-long-chain (3R)-3-hydroxyacyl-[acyl-carrier protein] + NADP+ <=> Very-long-chain 3-oxoacyl-[acyl-carrier protein] + NADPH + H+ (R13263, EC 1.1.1.-). Catalysed by meromycolic acid 3-oxoacyl-[acyl-carrier protein] reductase: REQ_22490.
(10) Very-long-chain (3R)-3-hydroxyacyl-[acyl-carrier protein] => Very-long-chain trans-2-enoyl-[acyl-carrier protein]. Very-long-chain (3R)-3-hydroxyacyl-[acyl-carrier protein] <=> Very-long-chain trans-2-enoyl-[acyl-carrier protein] + H2O (R13264, EC 4.2.1.-). Catalysed by meromycolic acid (3R)-3-hydroxyacyl-[acyl-carrier protein] dehydratase HadA: REQ_36890; meromycolic acid (3R)-3-hydroxyacyl-[acyl-carrier protein] dehydratase HadB: REQ_36880.
(11) Very-long-chain trans-2-enoyl-[acyl-carrier protein] => Very-long-chain acyl-[acyl-carrier protein]. Very-long-chain acyl-[acyl-carrier protein] + NAD+ <=> Very-long-chain trans-2-enoyl-[acyl-carrier protein] + NADH + H+ (R13265, EC 1.3.1.118). Catalysed by meromycolic acid enoyl-[acyl-carrier protein] reductase: REQ_22500.
(12) From the product of step 2: Ultra-long-chain mono-unsaturated acyl-[acyl-carrier protein] + Malonyl-[acyl-carrier protein] <=> Ultra-long-chain mono-unsaturated 3-oxo-fatty acyl-[acyl-carrier protein]. Ultra-long-chain mono-unsaturated acyl-[acyl-carrier protein] + Malonyl-[acyl-carrier protein] <=> Ultra-long-chain mono-unsaturated 3-oxo-fatty acyl-[acyl-carrier protein] + CO2 + Acyl-carrier protein (R13266, EC 2.3.1.293). Catalysed by meromycolic acid 3-oxoacyl-[acyl-carrier protein] synthase I: kasA.
(13) Ultra-long-chain mono-unsaturated 3-oxo-fatty acyl-[acyl-carrier protein] <=> Ultra-long-chain mono-unsaturated (3R)-3-hydroxyacyl-[acyl-carrier protein]. Ultra-long-chain mono-unsaturated (3R)-3-hydroxyacyl-[acyl-carrier protein] + NADP+ <=> Ultra-long-chain mono-unsaturated 3-oxo-fatty acyl-[acyl-carrier protein] + NADPH + H+ (R13267, EC 1.1.1.-). Catalysed by meromycolic acid 3-oxoacyl-[acyl-carrier protein] reductase: REQ_22490.
(14) Ultra-long-chain mono-unsaturated (3R)-3-hydroxyacyl-[acyl-carrier protein] <=> Ultra-long-chain mono-unsaturated trans-2-enoyl-[acyl-carrier protein]. Ultra-long-chain mono-unsaturated (3R)-3-hydroxyacyl-[acyl-carrier protein] <=> Ultra-long-chain mono-unsaturated trans-2-enoyl-[acyl-carrier protein] + H2O (R13268, EC 4.2.1.-). Catalysed by meromycolic acid (3R)-3-hydroxyacyl-[acyl-carrier protein] dehydratase HadA: REQ_36890; meromycolic acid (3R)-3-hydroxyacyl-[acyl-carrier protein] dehydratase HadB: REQ_36880.
(15) Ultra-long-chain mono-unsaturated trans-2-enoyl-[acyl-carrier protein] <=> Ultra-long-chain mono-unsaturated acyl-[acyl-carrier protein]. Ultra-long-chain mono-unsaturated acyl-[acyl-carrier protein] + NAD+ <=> Ultra-long-chain mono-unsaturated trans-2-enoyl-[acyl-carrier protein] + NADH + H+ (R13269, EC 1.3.1.118). Catalysed by meromycolic acid enoyl-[acyl-carrier protein] reductase: REQ_22500.

Reaction sequence 5 (genes listed for only part of it):
(1) GTP <=> Formamidopyrimidine nucleoside triphosphate. GTP + H2O <=> Formamidopyrimidine nucleoside triphosphate (R00428, EC 3.5.4.16). Catalysed by GTP cyclohydrolase IA: REQ_05850.
(2) Formamidopyrimidine nucleoside triphosphate <=> 2,5-Diaminopyrimidine nucleoside triphosphate. Formamidopyrimidine nucleoside triphosphate + H2O <=> 2,5-Diaminopyrimidine nucleoside triphosphate + Formate (R05046, EC 3.5.4.16). Catalysed by GTP cyclohydrolase IA: REQ_05850.
(3) 2,5-Diaminopyrimidine nucleoside triphosphate <=> 2,5-Diamino-6-(5'-triphosphoryl-3',4'-trihydroxy-2'-oxopentyl)-amino-4-oxopyrimidine (R05048, EC 3.5.4.16). Catalysed by GTP cyclohydrolase IA: REQ_05850.
(4) 2,5-Diamino-6-(5'-triphosphoryl-3',4'-trihydroxy-2'-oxopentyl)-amino-4-oxopyrimidine <=> 7,8-Dihydroneopterin 3'-triphosphate. 7,8-Dihydroneopterin 3'-triphosphate + H2O <=> 2,5-Diamino-6-(5'-triphosphoryl-3',4'-trihydroxy-2'-oxopentyl)-amino-4-oxopyrimidine (R04639, EC 3.5.4.16). Catalysed by GTP cyclohydrolase IA: REQ_05850.
(5) 7,8-Dihydroneopterin 3'-triphosphate <=> Dihydroneopterin phosphate. Reaction R04638. No gene is listed for this step.
(6) Dihydroneopterin phosphate <=> 7,8-Dihydroneopterin. Reaction R04621. No gene is listed for this step.
- Alternative to steps 5-6: 7,8-Dihydroneopterin 3'-triphosphate <=> 7,8-Dihydroneopterin. 7,8-Dihydroneopterin 3'-triphosphate + 3 H2O <=> 7,8-Dihydroneopterin + 3 Orthophosphate (R04620, EC 3.1.3.1). Catalysed by alkaline phosphatase D: REQ_45850.
(7) 7,8-Dihydroneopterin <=> 6-(Hydroxymethyl)-7,8-dihydropterin. 7,8-Dihydroneopterin <=> Glycolaldehyde + 6-(Hydroxymethyl)-7,8-dihydropterin (R03504, EC 4.1.2.25). Catalysed by 7,8-dihydroneopterin aldolase/epimerase/oxygenase: REQ_05870.
(8) 6-(Hydroxymethyl)-7,8-dihydropterin <=> 6-Hydroxymethyl-7,8-dihydropterin diphosphate. ATP + 6-(Hydroxymethyl)-7,8-dihydropterin <=> AMP + 6-Hydroxymethyl-7,8-dihydropterin diphosphate (R03503, EC 2.7.6.3). Catalysed by 2-amino-4-hydroxy-6-hydroxymethyldihydropteridine diphosphokinase: REQ_05880.
(9) From the product of step 7: 6-(Hydroxymethyl)-7,8-dihydropterin <=> Dihydropteroate. 6-(Hydroxymethyl)-7,8-dihydropterin + 4-Aminobenzoate <=> Dihydropteroate + H2O (R03066, EC 2.5.1.15). Catalysed by dihydropteroate synthase: folP1 (REQ_05860), folP2 (REQ_14370).
(10) From the product of step 8: 6-Hydroxymethyl-7,8-dihydropterin diphosphate <=> Dihydropteroate. 6-Hydroxymethyl-7,8-dihydropterin diphosphate + 4-Aminobenzoate <=> Diphosphate + Dihydropteroate (R03067, EC 2.5.1.15). Catalysed by dihydropteroate synthase: folP1, folP2.

This pathway is Metabolic pathways - Prescottella equi.
KEGG pathway req01100
Class: Pathway map
